Fatty acid biosynthesis (even-chain) in Homo sapiens
Subsystem of ecModel_batch (SysBioChalmers/EnzymeConstrained_humanModels), a genome-scale metabolic model of Homo sapiens. It holds 47 reactions and 5 genes.

- acetyl-[ACP] + malonyl-[ACP] => pmet_HMR_2152 in the cytosol. (arm), encoded by OXSM or FASN.
- pmet_HMR_2152 [cytosol] + 5.0413e-07 prot_Q9NWU1 [extracellular] => [ACP] [cytosol] + acetoacetyl-[ACP] [cytosol] + CO2 [cytosol]. (No1), encoded by OXSM.
- acetoacetyl-[ACP] [cytosol] + H+ [cytosol] + NADPH [cytosol] + 8.0585e-07 prot_P49327 [extracellular] => (R)-3-hydroxybutanoyl-[ACP] [cytosol] + NADP+ [cytosol]. (No1), encoded by FASN.
- (R)-3-hydroxybutanoyl-[ACP] [cytosol] + 6.6138e-11 prot_P49327 [extracellular] => but-2-enoyl-[ACP] [cytosol] + H2O [cytosol]. (No1), encoded by FASN.
- but-2-enoyl-[ACP] + H+ + NADPH => pmet_HMR_2155 in the cytosol. (arm), encoded by PECR or MECR or FASN.
- 8.7627e-05 prot_Q9BY49 [extracellular] + pmet_HMR_2155 [cytosol] => butyryl-[ACP] [cytosol] + NADP+ [cytosol]. (No1), encoded by PECR.
- butyryl-[ACP] + malonyl-[ACP] => pmet_HMR_2156 in the cytosol. (arm), encoded by OXSM or FASN.
- 5.0413e-07 prot_Q9NWU1 [extracellular] + pmet_HMR_2156 [cytosol] => [ACP] [cytosol] + 3-oxohexanoyl-[ACP] [cytosol] + CO2 [cytosol]. (No1), encoded by OXSM.
- 3-oxohexanoyl-[ACP] [cytosol] + H+ [cytosol] + NADPH [cytosol] + 8.0585e-07 prot_P49327 [extracellular] => D-3-hydroxyhexanoyl-[ACP] [cytosol] + NADP+ [cytosol]. (No1), encoded by FASN.
- D-3-hydroxyhexanoyl-[ACP] [cytosol] + 6.6138e-11 prot_P49327 [extracellular] => (2E)-hexenoyl-[ACP] [cytosol] + H2O [cytosol]. (No1), encoded by FASN.
- (2E)-hexenoyl-[ACP] [cytosol] + H+ [cytosol] + NADPH [cytosol] + 8.0585e-07 prot_P49327 [extracellular] => hexanoyl-[ACP] [cytosol] + NADP+ [cytosol]. (No1), encoded by FASN.
- hexanoyl-[ACP] + malonyl-[ACP] => pmet_HMR_2160 in the cytosol. (arm), encoded by OXSM or FASN.
- 5.0413e-07 prot_Q9NWU1 [extracellular] + pmet_HMR_2160 [cytosol] => [ACP] [cytosol] + 3-oxooctanoyl-[ACP] [cytosol] + CO2 [cytosol]. (No1), encoded by OXSM.
- 3-oxooctanoyl-[ACP] [cytosol] + H+ [cytosol] + NADPH [cytosol] + 8.0585e-07 prot_P49327 [extracellular] => (R)-3-hydroxyoctanoyl-[ACP] [cytosol] + NADP+ [cytosol]. (No1), encoded by FASN.
- (R)-3-hydroxyoctanoyl-[ACP] [cytosol] + 6.6138e-11 prot_P49327 [extracellular] => (2E)-octenoyl-[ACP] [cytosol] + H2O [cytosol]. (No1), encoded by FASN.
- (2E)-octenoyl-[ACP] [cytosol] + H+ [cytosol] + NADPH [cytosol] + 8.0585e-07 prot_P49327 [extracellular] => NADP+ [cytosol] + octanoyl-[ACP] [cytosol]. (No1), encoded by FASN.
- malonyl-[ACP] + octanoyl-[ACP] => pmet_HMR_2164 in the cytosol. (arm), encoded by OXSM or FASN.
- 5.0413e-07 prot_Q9NWU1 [extracellular] + pmet_HMR_2164 [cytosol] => [ACP] [cytosol] + 3-oxodecanoyl-[ACP] [cytosol] + CO2 [cytosol]. (No1), encoded by OXSM.
- 3-oxodecanoyl-[ACP] [cytosol] + H+ [cytosol] + NADPH [cytosol] + 8.0585e-07 prot_P49327 [extracellular] => (R)-3-hydroxydecanoyl-[ACP] [cytosol] + NADP+ [cytosol]. (No1), encoded by FASN.
- (R)-3-hydroxydecanoyl-[ACP] [cytosol] + 6.6138e-11 prot_P49327 [extracellular] => (2E)-decenoyl-[ACP] [cytosol] + H2O [cytosol]. (No1), encoded by FASN.
- (2E)-decenoyl-[ACP] [cytosol] + H+ [cytosol] + NADPH [cytosol] + 8.0585e-07 prot_P49327 [extracellular] => decanoyl-[ACP] [cytosol] + NADP+ [cytosol]. (No1), encoded by FASN.
- decanoyl-[ACP] + malonyl-[ACP] => pmet_HMR_2168 in the cytosol. (arm), encoded by OXSM or FASN.
- 5.0413e-07 prot_Q9NWU1 [extracellular] + pmet_HMR_2168 [cytosol] => [ACP] [cytosol] + 3-oxododecanoyl-[ACP] [cytosol] + CO2 [cytosol]. (No1), encoded by OXSM.
- 3-oxododecanoyl-[ACP] [cytosol] + H+ [cytosol] + NADPH [cytosol] + 8.0585e-07 prot_P49327 [extracellular] => D-3-hydroxydodecanoyl-[ACP] [cytosol] + NADP+ [cytosol]. (No1), encoded by FASN.
- D-3-hydroxydodecanoyl-[ACP] [cytosol] + 6.6138e-11 prot_P49327 [extracellular] => (2E)-dodecenoyl-[ACP] [cytosol] + H2O [cytosol]. (No1), encoded by FASN.
- (2E)-dodecenoyl-[ACP] [cytosol] + H+ [cytosol] + NADPH [cytosol] + 8.0585e-07 prot_P49327 [extracellular] => dodecanoyl-[ACP] [cytosol] + NADP+ [cytosol]. (No1), encoded by FASN.
- dodecanoyl-[ACP] + malonyl-[ACP] => pmet_HMR_2173 in the cytosol. (arm), encoded by OXSM or FASN.
- 5.0413e-07 prot_Q9NWU1 [extracellular] + pmet_HMR_2173 [cytosol] => [ACP] [cytosol] + 3-oxotetradecanoyl-[ACP] [cytosol] + CO2 [cytosol]. (No1), encoded by OXSM.
- 3-oxotetradecanoyl-[ACP] [cytosol] + H+ [cytosol] + NADPH [cytosol] + 8.0585e-07 prot_P49327 [extracellular] => HMA [cytosol] + NADP+ [cytosol]. (No1), encoded by FASN.
- HMA [cytosol] + 6.6138e-11 prot_P49327 [extracellular] => (2E)-tetradecenoyl-[ACP] [cytosol] + H2O [cytosol]. (No1), encoded by FASN.
- (2E)-tetradecenoyl-[ACP] [cytosol] + H+ [cytosol] + NADPH [cytosol] + 8.0585e-07 prot_P49327 [extracellular] => NADP+ [cytosol] + tetradecanoyl-[ACP] [cytosol]. (No1), encoded by FASN.
- malonyl-[ACP] + tetradecanoyl-[ACP] => pmet_HMR_2178 in the cytosol. (arm), encoded by OXSM or FASN.
- 5.0413e-07 prot_Q9NWU1 [extracellular] + pmet_HMR_2178 [cytosol] => [ACP] [cytosol] + 3-oxohexadecanoyl-[ACP] [cytosol] + CO2 [cytosol]. (No1), encoded by OXSM.
- 3-oxohexadecanoyl-[ACP] [cytosol] + H+ [cytosol] + NADPH [cytosol] + 8.0585e-07 prot_P49327 [extracellular] => (R)-3-hydroxypalmitoyl-[ACP] [cytosol] + NADP+ [cytosol]. (No1), encoded by FASN.
- (R)-3-hydroxypalmitoyl-[ACP] [cytosol] + 6.6138e-11 prot_P49327 [extracellular] => (2E)-hexadecenoyl-[ACP] [cytosol] + H2O [cytosol]. (No1), encoded by FASN.
- (2E)-hexadecenoyl-[ACP] [cytosol] + H+ [cytosol] + NADPH [cytosol] + 8.0585e-07 prot_P49327 [extracellular] => hexadecanoyl-[ACP] [cytosol] + NADP+ [cytosol]. (No1), encoded by FASN.
- 6.6138e-11 prot_P49327 [extracellular] + pmet_HMR_2178 [cytosol] => [ACP] [cytosol] + 3-oxohexadecanoyl-[ACP] [cytosol] + CO2 [cytosol]. (No2), encoded by FASN.
- 6.6138e-11 prot_P49327 [extracellular] + pmet_HMR_2173 [cytosol] => [ACP] [cytosol] + 3-oxotetradecanoyl-[ACP] [cytosol] + CO2 [cytosol]. (No2), encoded by FASN.
- 6.6138e-11 prot_P49327 [extracellular] + pmet_HMR_2168 [cytosol] => [ACP] [cytosol] + 3-oxododecanoyl-[ACP] [cytosol] + CO2 [cytosol]. (No2), encoded by FASN.
- 6.6138e-11 prot_P49327 [extracellular] + pmet_HMR_2164 [cytosol] => [ACP] [cytosol] + 3-oxodecanoyl-[ACP] [cytosol] + CO2 [cytosol]. (No2), encoded by FASN.
- 6.6138e-11 prot_P49327 [extracellular] + pmet_HMR_2160 [cytosol] => [ACP] [cytosol] + 3-oxooctanoyl-[ACP] [cytosol] + CO2 [cytosol]. (No2), encoded by FASN.
- 6.6138e-11 prot_P49327 [extracellular] + pmet_HMR_2156 [cytosol] => [ACP] [cytosol] + 3-oxohexanoyl-[ACP] [cytosol] + CO2 [cytosol]. (No2), encoded by FASN.
- 0.0016244 prot_Q9BV79 [extracellular] + pmet_HMR_2155 [cytosol] => butyryl-[ACP] [cytosol] + NADP+ [cytosol]. (No2), encoded by MECR.
- 8.0585e-07 prot_P49327 [extracellular] + pmet_HMR_2155 [cytosol] => butyryl-[ACP] [cytosol] + NADP+ [cytosol]. (No3), encoded by FASN.
- pmet_HMR_2152 [cytosol] + 6.6138e-11 prot_P49327 [extracellular] => [ACP] [cytosol] + acetoacetyl-[ACP] [cytosol] + CO2 [cytosol]. (No2), encoded by FASN.
- acetyl-CoA [cytosol] + ATP [cytosol] + HCO3- [cytosol] + 2.354e-05 prot_O00763 [extracellular] => ADP [cytosol] + H+ [cytosol] + malonyl-CoA [cytosol] + Pi [cytosol]. (No1), encoded by ACACB.
- acetyl-CoA [mitochondria] + ATP [mitochondria] + HCO3- [mitochondria] + 2.354e-05 prot_O00763 [extracellular] => ADP [mitochondria] + H+ [mitochondria] + malonyl-CoA [mitochondria] + Pi [mitochondria]. (No1), encoded by ACACB.